SRR9220375.asm1 (Gibbons-Lab/2021_microbiome_course_data): Murein Recycling
Organism: an organism or community that the file does not name
38 reactions and 48 genes.
The model file names no subsystems; reactions are grouped by the subsystem or pathway that their identifiers have in BiGG, VMH, KEGG or MetaCyc, so a group may be only a fragment of its pathway.

1. D-alanine-D-alanine dipeptidase, EC 3.4.13.22
   D-Alanyl-D-alanine + H2O -> 2 D-Alanine  (cytosol)
   Genes: k141_1320_122
   Rhea 20661, 20662; KEGG R07651; MetaNetX MNXR95675

2. Murein D,D-endopeptidase (murein3px4p) (periplasm)
   H2O + Two disacharide linked murein units, tripeptide crosslinked tetrapeptide (A2pm->D-ala) (middle of chain) -> Two linked disacharide tetrapeptide and tripeptide murein units (uncrosslinked, middle of chain)  (periplasm)
   Genes: k141_1206_117 or k141_1206_354 or k141_1320_128 or k141_410_2 or k141_550_93 or k141_770_57 or k141_770_99 or k141_972_183
   MetaNetX MNXR101435

3. Murein lytic transglycosylase (murein4p3p) (periplasm)
   Two linked disacharide tetrapeptide and tripeptide murein units (uncrosslinked, middle of chain) -> N-Acetyl-D-glucosamine(anhydrous)N-Acetylmuramyl-tripeptide + N-Acetyl-D-glucosamine(anhydrous)N-Acetylmuramyl-tetrapeptide  (periplasm)
   Genes: k141_1320_293 or k141_1531_24 or k141_368_278 or k141_368_416 or k141_550_288 or k141_695_164 or k141_695_279 or k141_695_7
   MetaNetX MNXR143246

4. N-Acetyl-D-glucosamine(anhydrous)N-Acetylmuramyl-tripeptide amidase (periplasm)
   N-Acetyl-D-glucosamine(anhydrous)N-Acetylmuramyl-tripeptide + H2O -> L-alanine-D-glutamate-meso-2,6-diaminoheptanedioate + N-Acetyl-D-glucosamine(anhydrous)N-Acetylmuramic acid  (periplasm)
   Genes: k141_1073_86 or k141_1592_76 or k141_550_185 or k141_695_134
   MetaNetX MNXR95543

5. Tripeptide (LalaDgluMdap) transport via ABC system (periplasm)
   L-alanine-D-glutamate-meso-2,6-diaminoheptanedioate [periplasm] + ATP [cytosol] + H2O [cytosol] -> L-alanine-D-glutamate-meso-2,6-diaminoheptanedioate [cytosol] + ADP [cytosol] + H+ [cytosol] + Phosphate [cytosol]
   Genes: k141_770_52 or k141_770_53 or k141_770_54 or k141_770_55 or (k141_770_52 and k141_770_53 and k141_770_54 and k141_770_55) or (k141_368_184 and k141_368_185 and k141_368_186 and k141_368_187 and k141_368_188) or (k141_368_184 and k141_368_185 and k141_368_186 and k141_368_187 and k141_368_28)
   MetaNetX MNXR94970

6. L-alanyl-gamma-D-glutamyl-meso-diaminopimelate hydrolase
   L-alanine-D-glutamate-meso-2,6-diaminoheptanedioate + H2O -> Meso-2,6-Diaminoheptanedioate + L-alanine-D-glutamate  (cytosol)
   Genes: k141_368_32
   MetaNetX MNXR101002

7. L-alanyl-gamma-glutamate epimerase, EC 5.1.1.20
   L-alanine-D-glutamate <-> L-alanine-L-glutamate  (cytosol)
   Genes: k141_368_33
   Rhea 28394, 28395; KEGG R10938; MetaNetX MNXR95690

8. L-alanyl-gamma-L-glutamate peptidase, EC 3.4.13.18
   L-alanine-L-glutamate + H2O -> L-Alanine + L-Glutamate  (cytosol)
   Genes: k141_1320_231 or k141_1334_9 or k141_1592_7
   Rhea 29335, 29336; MetaNetX MNXR101011

9. UDP-N-acetylmuramate:L-alanyl-gamma-D-glutamyl-meso-diaminopimelate ligase
   L-alanine-D-glutamate-meso-2,6-diaminoheptanedioate + ATP + UDP-N-acetylmuramate -> ADP + H+ + Phosphate + UDP-N-acetylmuramoyl-L-alanyl-D-gamma-glutamyl-meso-2,6-diaminopimelate  (cytosol)
   Genes: k141_1073_20
   MetaNetX MNXR143440

10. GlcNAc-anhMurNAc transport in via proton symport (periplasm)
   N-Acetyl-D-glucosamine(anhydrous)N-Acetylmuramic acid [periplasm] + H+ [periplasm] -> N-Acetyl-D-glucosamine(anhydrous)N-Acetylmuramic acid [cytosol] + H+ [cytosol]
   Genes: k141_1320_71
   MetaNetX MNXR95555

11. N-Acetyl-D-glucosamine(anhydrous)N-Acetylmuramyl beta -1,4-N-acetylglucosaminidase
   N-Acetyl-D-glucosamine(anhydrous)N-Acetylmuramic acid + H2O -> N-Acetyl-D-glucosamine + 1,6-anhydrous-N-Acetylmuramate  (cytosol)
   Genes: k141_1320_101 or k141_368_406
   MetaNetX MNXR95550

12. N-acetylglucosamine kinase, EC 2.7.1.59
   N-Acetyl-D-glucosamine + ATP -> N-Acetyl-D-glucosamine 6-phosphate + ADP + H+  (cytosol)
   Genes: k141_368_394
   Rhea 17417, 17418; KEGG R01201; MetaNetX MNXR95249

13. 1,6-anhydrous-N-Acetylmuramate kinase
   1,6-anhydrous-N-Acetylmuramate + ATP + H2O -> N-acetylmuramate 6-phosphate + ADP + H+  (cytosol)
   Genes: k141_1206_104
   MetaNetX MNXR95840

14. GlcNAc-anhMurNAc tripeptide transport in via proton symport (periplasm)
   N-Acetyl-D-glucosamine(anhydrous)N-Acetylmuramyl-tripeptide [periplasm] + H+ [periplasm] -> N-Acetyl-D-glucosamine(anhydrous)N-Acetylmuramyl-tripeptide [cytosol] + H+ [cytosol]
   Genes: k141_1320_71
   MetaNetX MNXR95545

15. N-Acetyl-D-glucosamine(anhydrous)N-Acetylmuramyl-tripeptide amidase
   N-Acetyl-D-glucosamine(anhydrous)N-Acetylmuramyl-tripeptide + H2O -> L-alanine-D-glutamate-meso-2,6-diaminoheptanedioate + N-Acetyl-D-glucosamine(anhydrous)N-Acetylmuramic acid  (cytosol)
   Genes: k141_1531_145 or k141_695_134
   MetaNetX MNXR95543

16. N-Acetyl-D-glucosamine(anhydrous)N-Acetylmuramyl-tripeptide beta -1,4-N-acetylglucosaminidase
   N-Acetyl-D-glucosamine(anhydrous)N-Acetylmuramyl-tripeptide + H2O -> N-Acetyl-D-glucosamine + 1,6-anhydrous-N-Acetylmuramyl-tripeptide  (cytosol)
   Genes: k141_1320_101 or k141_368_406
   MetaNetX MNXR95544

17. Anhydrous-N-Acetylmuramyl-tripeptide amidase
   1,6-anhydrous-N-Acetylmuramyl-tripeptide + H2O -> L-alanine-D-glutamate-meso-2,6-diaminoheptanedioate + 1,6-anhydrous-N-Acetylmuramate  (cytosol)
   Genes: k141_1531_145 or k141_695_134
   MetaNetX MNXR95792

18. N-Acetyl-D-glucosamine(anhydrous)N-Acetylmuramyl-tetrapeptide amidase (periplasm)
   N-Acetyl-D-glucosamine(anhydrous)N-Acetylmuramyl-tetrapeptide + H2O -> L-alanine-D-glutamate-meso-2,6-diaminoheptanedioate-D-alanine + N-Acetyl-D-glucosamine(anhydrous)N-Acetylmuramic acid  (periplasm)
   Genes: k141_1073_86 or k141_1592_76 or k141_550_185 or k141_695_134
   MetaNetX MNXR95546

19. Tetrapeptide L,D-carboxypeptidase (periplasm)
   L-alanine-D-glutamate-meso-2,6-diaminoheptanedioate-D-alanine + H2O -> L-alanine-D-glutamate-meso-2,6-diaminoheptanedioate + D-Alanine  (periplasm)
   Genes: k141_770_57
   MetaNetX MNXR95049

20. Tetrapeptide (LalaDgluMdapDala) transport via ABC system (periplasm)
   L-alanine-D-glutamate-meso-2,6-diaminoheptanedioate-D-alanine [periplasm] + ATP [cytosol] + H2O [cytosol] -> L-alanine-D-glutamate-meso-2,6-diaminoheptanedioate-D-alanine [cytosol] + ADP [cytosol] + H+ [cytosol] + Phosphate [cytosol]
   Genes: k141_770_52 or k141_770_53 or k141_770_54 or k141_770_55 or (k141_368_184 and k141_368_185 and k141_368_186 and k141_368_187) or (k141_770_52 and k141_770_53 and k141_770_54 and k141_770_55) or (k141_368_184 and k141_368_185 and k141_368_186 and k141_368_187 and k141_368_188)
   MetaNetX MNXR95050

21. Tetrapeptide L,D-carboxypeptidase
   L-alanine-D-glutamate-meso-2,6-diaminoheptanedioate-D-alanine + H2O -> L-alanine-D-glutamate-meso-2,6-diaminoheptanedioate + D-Alanine  (cytosol)
   Genes: k141_368_279
   MetaNetX MNXR95049

22. UDP-N-acetylmuramate:L-alanyl-gamma-D-glutamyl-meso-diaminopimelate-D-alanine ligase
   L-alanine-D-glutamate-meso-2,6-diaminoheptanedioate-D-alanine + ATP + UDP-N-acetylmuramate -> ADP + H+ + Phosphate + UDP-N-acetylmuramoyl-L-alanyl-D-gamma-glutamyl-meso-2,6-diaminopimelate-D-alanine  (cytosol)
   Genes: k141_1073_20
   MetaNetX MNXR143441

23. UDP-N-acetylmuramoyl-L-alanyl-D-gamma-glutamyl-meso-2,6-diaminopimelate-D-alanine L,D-carboxypeptidase
   H2O + UDP-N-acetylmuramoyl-L-alanyl-D-gamma-glutamyl-meso-2,6-diaminopimelate-D-alanine -> D-Alanine + UDP-N-acetylmuramoyl-L-alanyl-D-gamma-glutamyl-meso-2,6-diaminopimelate  (cytosol)
   Genes: k141_368_279
   MetaNetX MNXR105116

24. N-Acetyl-D-glucosamine(anhydrous)N-Acetylmuramyl-tetrapeptide L,D-carboxypeptidase (periplasmic)
   N-Acetyl-D-glucosamine(anhydrous)N-Acetylmuramyl-tetrapeptide + H2O -> D-Alanine + N-Acetyl-D-glucosamine(anhydrous)N-Acetylmuramyl-tripeptide  (periplasm)
   Genes: k141_770_57
   MetaNetX MNXR95547

25. GlcNAc-anhMurNAc tetrapeptide transport in via proton symport (periplasm)
   N-Acetyl-D-glucosamine(anhydrous)N-Acetylmuramyl-tetrapeptide [periplasm] + H+ [periplasm] -> N-Acetyl-D-glucosamine(anhydrous)N-Acetylmuramyl-tetrapeptide [cytosol] + H+ [cytosol]
   Genes: k141_1320_71
   MetaNetX MNXR95549

26. N-Acetyl-D-glucosamine(anhydrous)N-Acetylmuramyl-tetrapeptide amidase
   N-Acetyl-D-glucosamine(anhydrous)N-Acetylmuramyl-tetrapeptide + H2O -> L-alanine-D-glutamate-meso-2,6-diaminoheptanedioate-D-alanine + N-Acetyl-D-glucosamine(anhydrous)N-Acetylmuramic acid  (cytosol)
   Genes: k141_1531_145 or k141_695_134
   MetaNetX MNXR95546

27. N-Acetyl-D-glucosamine(anhydrous)N-Acetylmuramyl-tetrapeptide L,D-carboxypeptidase
   N-Acetyl-D-glucosamine(anhydrous)N-Acetylmuramyl-tetrapeptide + H2O -> D-Alanine + N-Acetyl-D-glucosamine(anhydrous)N-Acetylmuramyl-tripeptide  (cytosol)
   Genes: k141_368_279
   MetaNetX MNXR95547

28. N-Acetyl-D-glucosamine(anhydrous)N-Acetylmuramyl-tetrapeptide beta -1,4-N-acetylglucosaminidase
   N-Acetyl-D-glucosamine(anhydrous)N-Acetylmuramyl-tetrapeptide + H2O -> N-Acetyl-D-glucosamine + 1,6-anhydrous-N-Acetylmuramyl-tetrapeptide  (cytosol)
   Genes: k141_1320_101 or k141_368_406
   MetaNetX MNXR95548

29. Anhydrous-N-Acetylmuramyl-tetrapeptide amidase
   1,6-anhydrous-N-Acetylmuramyl-tetrapeptide + H2O -> L-alanine-D-glutamate-meso-2,6-diaminoheptanedioate-D-alanine + 1,6-anhydrous-N-Acetylmuramate  (cytosol)
   Genes: k141_1531_145 or k141_695_134
   MetaNetX MNXR95793

30. Anhydrous-N-Acetylmuramyl-tetrapeptide L,D-carboxypeptidase
   1,6-anhydrous-N-Acetylmuramyl-tetrapeptide + H2O -> D-Alanine + 1,6-anhydrous-N-Acetylmuramyl-tripeptide  (cytosol)
   Genes: k141_368_279
   MetaNetX MNXR95794

31. Murein D,D-endopeptidase (murein5px4p) (periplasm)
   H2O + Two disacharide linked murein units, pentapeptide crosslinked tetrapeptide (A2pm->D-ala) (middle of chain) -> Two linked disacharide pentapeptide and tetrapeptide murein units (uncrosslinked, middle of chain)  (periplasm)
   Genes: k141_1206_117 or k141_1206_354 or k141_1320_128 or k141_410_2 or k141_550_93 or k141_770_57 or k141_770_99 or k141_972_183
   MetaNetX MNXR101436

32. Murein D,D-endopeptidase (murein4px4px4p) (periplasm)
   H2O + Three disacharide linked murein units (tetrapeptide crosslinked tetrapeptide (A2pm->D-ala) & tetrapeptide corsslinked tetrapeptide (A2pm->D-ala)) (middle of chain) -> Three disacharide linked murein units (tetrapeptide crosslinked tetrapeptide (A2pm->D-ala), one uncrosslinked tetrapaptide) (middle of chain)  (periplasm)
   Genes: k141_1206_117 or k141_1206_354 or k141_1320_128 or k141_410_2 or k141_550_93 or k141_770_57 or k141_770_99 or k141_972_183
   MetaNetX MNXR143211

33. Murein lytic transglycosylase (murein4px4p4p) (periplasm)
   Three disacharide linked murein units (tetrapeptide crosslinked tetrapeptide (A2pm->D-ala), one uncrosslinked tetrapaptide) (middle of chain) -> N-Acetyl-D-glucosamine(anhydrous)N-Acetylmuramyl-tetrapeptide + Two disacharide linked murein units, tetrapeptide corsslinked tetrapeptide (A2pm->D-ala) (middle of chain)  (periplasm)
   Genes: k141_1320_293 or k141_1531_24 or k141_368_278 or k141_368_416 or k141_550_288 or k141_695_164 or k141_695_279 or k141_695_7
   MetaNetX MNXR143248

34. Murein D,D-endopeptidase (murein4px4p) (periplasm)
   H2O + Two disacharide linked murein units, tetrapeptide corsslinked tetrapeptide (A2pm->D-ala) (middle of chain) -> Two linked disacharide tetrapeptide murein units (uncrosslinked, middle of chain)  (periplasm)
   Genes: k141_1206_117 or k141_1206_354 or k141_1320_128 or k141_410_2 or k141_550_93 or k141_770_57 or k141_770_99 or k141_972_183
   MetaNetX MNXR143210

35. Murein lytic transglycosylase (murein4p4p) (periplasm)
   Two linked disacharide tetrapeptide murein units (uncrosslinked, middle of chain) -> 2 N-Acetyl-D-glucosamine(anhydrous)N-Acetylmuramyl-tetrapeptide  (periplasm)
   Genes: k141_1320_293 or k141_1531_24 or k141_368_278 or k141_368_416 or k141_550_288 or k141_695_164 or k141_695_279 or k141_695_7
   MetaNetX MNXR143245

36. Murein L,D-endopeptidase (murein3px3p) (periplasm)
   H2O + Two disacharide linked murein units, tripeptide crosslinked tripeptide (A2pm->A2pm) (middle of chain) -> Two linked disacharide tripeptide murein units (uncrosslinked, middle of chain)  (periplasm)
   Genes: k141_1206_354 or k141_1469_3 or k141_442_2 or k141_450_1 or k141_550_225 or k141_550_93
   MetaNetX MNXR143242

37. Murein lytic transglycosylase (murein3p3p) (periplasm)
   Two linked disacharide tripeptide murein units (uncrosslinked, middle of chain) -> 2 N-Acetyl-D-glucosamine(anhydrous)N-Acetylmuramyl-tripeptide  (periplasm)
   Genes: k141_1320_293 or k141_1531_24 or k141_368_278 or k141_368_416 or k141_550_288 or k141_695_164 or k141_695_279 or k141_695_7
   MetaNetX MNXR143247

38. Murein L,D-endopeptidase (murein5px3p) (periplasm)
   H2O + Two disacharide linked murein units, pentapeptide corsslinked tripeptide (A2pm->A2pm) (middle of chain) -> Two linked disacharide pentapeptide and tripeptide murein units (uncrosslinked, middle of chain)  (periplasm)
   Genes: k141_1206_354 or k141_1469_3 or k141_442_2 or k141_450_1 or k141_550_225 or k141_550_93
   MetaNetX MNXR143243

Genes: k141_770_52, k141_770_53, k141_770_54, k141_770_55, k141_368_184, k141_368_185, k141_368_186, k141_368_187, k141_368_188, k141_368_28, k141_368_279, k141_770_57, k141_368_394, k141_1531_145, k141_695_134, k141_1073_86, k141_1592_76, k141_550_185, k141_1320_101, k141_368_406, k141_1320_71, k141_1320_122, k141_368_33, k141_1206_104, k141_368_32, k141_1320_231, k141_1334_9, k141_1592_7, k141_1206_117, k141_1206_354, k141_1320_128, k141_410_2, k141_550_93, k141_770_99, k141_972_183, k141_1469_3, k141_442_2, k141_450_1, k141_550_225, k141_1320_293, k141_1531_24, k141_368_278, k141_368_416, k141_550_288, k141_695_164, k141_695_279, k141_695_7, k141_1073_20